One subsystem of AGORA2 Klebsiella pneumoniae UHKPC09, a genome-scale metabolic model of Klebsiella pneumoniae UHKPC09, version 2.01: 3 reactions and 4 genes.
Reactions are grouped by the subsystem they have in other AGORA2 strains.

- ATP + Dimethylallyl diphosphate + H+ <=> Isopentenyladenosine-5-triphosphate + Diphosphate in the cytoplasm. 2-Isopentenyl-diphosphate:ATP delta2-isopentenyltransferase, encoded by WP_002918371.1 or HK31_RS14275.
- O-Acetyl-L-serine + trans-Zeatin <=> Acetate + H+ + Lupinate in the cytoplasm. O-Acetyl-L-serine acetate-lyase (adding N6-substituted adenine), encoded by WP_002909064.1 or WP_002895086.1.
- ADP + Dimethylallyl diphosphate + H+ <=> Isopnetenyladenosine-5-diphosphate + Diphosphate in the cytoplasm. 2-Isopentenyl-diphosphate:ADP delta2-isopentenyltransferase, encoded by HK31_RS14275 or WP_002918371.1.

Genes: WP_002918371.1, HK31_RS14275, WP_002909064.1, WP_002895086.1

Subsystem: Zeatin biosynthesis